filtered-Reactions.tbl (DriesClose/Validation-PaRMMoSaHN): Spodoptera littoralis pheromone biosynthesis
Organism: an organism or community that the file does not name
12 reactions and 3 genes.

- NAD + (S)-3-Hydroxyhexadecanoyl-CoA ⇌ H+ + NADH + 3-Oxopalmitoyl-CoA in the cytosol. (S)-3-Hydroxyhexadecanoyl-CoA:NAD+ oxidoreductase (EC 1.1.1.35), encoded by NOEMGP_10635 or NOEMGP_14205 or NOEMGP_15045.
- NAD + (S)-3-Hydroxydodecanoyl-CoA ⇌ H+ + NADH + 3-Oxododecanoyl-CoA in the cytosol. (S)-3-Hydroxydodecanoyl-CoA:NAD+ oxidoreductase (EC 1.1.1.35), encoded by NOEMGP_10635 or NOEMGP_14205 or NOEMGP_15045.
- NAD + (S)-Hydroxydecanoyl-CoA ⇌ H+ + NADH + 3-Oxodecanoyl-CoA in the cytosol. (S)-Hydroxydecanoyl-CoA:NAD+ oxidoreductase (EC 1.1.1.35), encoded by NOEMGP_10635 or NOEMGP_14205 or NOEMGP_15045.
- NAD + (S)-Hydroxyoctanoyl-CoA ⇌ H+ + NADH + 3-Oxooctanoyl-CoA in the cytosol. (S)-Hydroxyoctanoyl-CoA:NAD+ oxidoreductase (EC 1.1.1.35), encoded by NOEMGP_10635 or NOEMGP_14205 or NOEMGP_15045.
- NAD + (S)-Hydroxyhexanoyl-CoA ⇌ H+ + NADH + 3-Oxohexanoyl-CoA in the cytosol. (S)-Hydroxyhexanoyl-CoA:NAD+ oxidoreductase (EC 1.1.1.35), encoded by NOEMGP_10635 or NOEMGP_14205 or NOEMGP_15045.
- NAD + (S)-3-Hydroxyacyl-CoA ⇌ H+ + NADH + 3-Oxoacyl-CoA in the cytosol. (3S)-3-Hydroxyacyl-CoA:NAD+ oxidoreductase (EC 1.1.1.35), encoded by NOEMGP_10635 or NOEMGP_14205 or NOEMGP_15045.
- H+ + NADH + 3-Oxotetradecanoyl-CoA → NAD + (S)-3-Hydroxytetradecanoyl-CoA in the cytosol. (S)-3-Hydroxytetradecanoyl-CoA:NAD+ oxidoreductase (EC 1.1.1.35), encoded by NOEMGP_10635 or NOEMGP_14205 or NOEMGP_15045.
- NAD + 3-Hydroxy-OPC8-CoA ⇌ H+ + NADH + 3-Oxo-OPC8-CoA in the cytosol. rxn07680 (EC 1.1.1.35), encoded by NOEMGP_10635 or NOEMGP_14205 or NOEMGP_15045.
- NAD + 3-Hydroxy-OPC6-CoA ⇌ H+ + NADH + 3-Oxo-OPC6-CoA in the cytosol. rxn07684 (EC 1.1.1.35), encoded by NOEMGP_10635 or NOEMGP_14205 or NOEMGP_15045.
- NAD + 3-Hydroxy-OPC4-CoA ⇌ H+ + NADH + 3-Oxo-OPC4-CoA in the cytosol. rxn07688 (EC 1.1.1.35), encoded by NOEMGP_10635 or NOEMGP_14205 or NOEMGP_15045.
- NAD + (6Z,9Z,12Z,15Z,18Z,21Z)-3-Hydroxytetracosahexa-6,9,12,15,18,21- enoyl-CoA ⇌ H+ + NADH + (6Z,9Z,12Z,15Z,18Z,21Z)-3-Oxotetracosahexa-6,9,12,15,18,21-enoyl-CoA in the cytosol. rxn07726 (EC 1.1.1.35, 1.1.1.211), encoded by NOEMGP_10635 or NOEMGP_14205 or NOEMGP_15045.
- NAD + (6Z,9Z,12Z,15Z,18Z)-3-Hydroxytetracosapenta-6,9,12,15,18-enoyl-CoA ⇌ H+ + NADH + (6Z,9Z,12Z,15Z,18Z)-3-Oxotetracosapenta-6,9,12,15,18-enoyl-CoA in the cytosol. rxn07742 (EC 1.1.1.35, 1.1.1.211), encoded by NOEMGP_10635 or NOEMGP_14205 or NOEMGP_15045.